Caprolactam degradation - Providencia stuartii ATCC 33672
KEGG pathway psx00930
Organism: Providencia stuartii ATCC 33672 (Prokaryotes > Bacteria > Enterobacteria > Providencia)
Projected from a reference pathway through KEGG orthologs, so not all of it need apply to this organism.
Class: Metabolism > Xenobiotics biodegradation and metabolism

## Reactions
- 5-Carboxy-2-pentenoyl-CoA => (3S)-3-Hydroxyadipyl-CoA. 5-Carboxy-2-pentenoyl-CoA + H2O <=> (3S)-3-Hydroxyadipyl-CoA (R06942, EC 4.2.1.17). Catalysed by enoyl-CoA hydratase: DR96_1310; 3-hydroxyacyl-CoA dehydrogenase / enoyl-CoA hydratase / 3-hydroxybutyryl-CoA epimerase: fadJ (DR96_3702); 3-hydroxyacyl-CoA dehydrogenase / enoyl-CoA hydratase / 3-hydroxybutyryl-CoA epimerase / enoyl-CoA isomerase: fadB (DR96_1634).
- (3S)-3-Hydroxyadipyl-CoA => 3-Oxoadipyl-CoA. (3S)-3-Hydroxyadipyl-CoA + NAD+ <=> 3-Oxoadipyl-CoA + NADH + H+ (R06941, EC 1.1.1.35). Catalysed by 3-hydroxyacyl-CoA dehydrogenase / enoyl-CoA hydratase / 3-hydroxybutyryl-CoA epimerase: fadJ; 3-hydroxyacyl-CoA dehydrogenase / enoyl-CoA hydratase / 3-hydroxybutyryl-CoA epimerase / enoyl-CoA isomerase: fadB.
